AGORA 1.03 Bacteroides timonensis AP1: Methionine and cysteine metabolism
Organism: Bacteroides timonensis AP1
16 reactions and 13 genes.

1. Adenosylhomocysteinase
   S-Adenosyl-L-homocysteine + H2O ⇌ Adenosine + L-homocysteine  (cytosol)
   Genes: g.207957.CDS.1413

2. O-Acetyl-L-homoserine acetate-lyase
   O-Acetyl-L-homoserine + Reduced thioredoxin + thiosulfate(2-) ⇌ acetate + H+ + L-homocysteine + Sulfite + Oxidized thioredoxin  (cytosol)
   Genes: g.207957.CDS.4146 or g.207957.CDS.1636 or g.207957.CDS.1059

3. cysteine synthase (Thiosulfate)
   O-Acetyl-L-serine + Reduced thioredoxin + thiosulfate(2-) ⇌ acetate + L-cysteine + H+ + Sulfite + Oxidized thioredoxin  (cytosol)
   Genes: g.207957.CDS.698 or g.207957.CDS.1719

4. Cystathionine Beta-Synthase, EC 4.2.1.22
   L-homocysteine + L-serine → L-cystathionine + H2O  (cytosol)

5. Cystathionine G-Lyase, EC 4.4.1.1
   L-cystathionine + H2O → 2-Oxobutanoate + L-cysteine + Ammonium  (cytosol)

6. Methionine Synthase, EC 2.1.1.13
   5-Methyltetrahydrofolate + L-homocysteine → H+ + L-methionine + 5,6,7,8-Tetrahydrofolate  (cytosol)
   Genes: g.207957.CDS.1251 or g.207957.CDS.1198

7. Methionine Adenosyltransferase, EC 2.5.1.6
   ATP + H2O + L-methionine → S-Adenosyl-L-methionine + phosphate + Diphosphate  (cytosol)
   Genes: g.207957.CDS.75

8. S-adenosylhomocysteine nucleosidase reversible, EC 3.2.2.9
   S-Adenosyl-L-homocysteine + H2O ⇌ Adenine + S-Ribosyl-L-homocysteine  (cytosol)
   Genes: g.207957.CDS.966 and g.207957.CDS.966

9. ribosylhomocysteinase
   H2O + S-Ribosyl-L-homocysteine → L-homocysteine + D-ribose  (cytosol)

10. S-ribosylhomocysteine cleavage enzyme, EC 4.4.1.21
   S-Ribosyl-L-homocysteine → 4,5-dihydroxy-2,3-pentanedione + L-homocysteine  (cytosol)

11. O-acetylhomoserine (thiol)-lyase, EC 2.5.1.49
   O-Acetyl-L-homoserine + Hydrogen sulfide → acetate + H+ + L-homocysteine  (cytosol)
   Genes: g.207957.CDS.1059 or g.207957.CDS.1636 or g.207957.CDS.4146

12. homoserine O-succinyltransferase, EC 2.3.1.46
   L-homoserine + Succinyl-CoA → CoA + O-Succinyl-L-homoserine  (cytosol)
   Genes: g.207957.CDS.2799

13. O-succinylhomoserine lyase (H2S), irreversible, EC 2.5.1.-, 2.5.1.48
   Hydrogen sulfide + O-Succinyl-L-homoserine → H+ + L-homocysteine + Succinate  (cytosol)
   Genes: g.207957.CDS.1636 or g.207957.CDS.1059 or g.207957.CDS.4146

14. Serine acetyltransferase (EC 2.3.1.30)
   Acetyl-CoA + L-serine → O-Acetyl-L-serine + CoA  (cytosol)
   Genes: g.207957.CDS.510

15. cysteine synthase, EC 2.5.1.47, 2.5.1.65
   O-Acetyl-L-serine + Hydrogen sulfide → acetate + L-cysteine + H+  (cytosol)
   Genes: g.207957.CDS.698 or g.207957.CDS.1719

16. L-Serine Ammonia-Lyase Ec:4.3.1.17
   L-serine → Ammonium + pyruvate  (cytosol)
   Genes: g.207957.CDS.1753

Genes: g.207957.CDS.1413, g.207957.CDS.966, g.207957.CDS.1059, g.207957.CDS.1636, g.207957.CDS.4146, g.207957.CDS.698, g.207957.CDS.1719, g.207957.CDS.2799, g.207957.CDS.75, g.207957.CDS.1251, g.207957.CDS.1198, g.207957.CDS.510, g.207957.CDS.1753